Metabolic pathways - Phytophthora sojae (part 2 of 9)
KEGG pathway psoj01100
Organism: Phytophthora sojae (Eukaryotes > Protists > Stramenopiles > Oomycetes)
The steps and any description are KEGG's general ones. This genome's genes are matched to them by orthology.

Tetrahydrofolate biosynthesis, mediated by PTPS, GTP => THF (module M00841, complete in this genome):
Alternative to steps 6-7: 6-(Hydroxymethyl)-7,8-dihydropterin <=> Dihydropteroate. 6-(Hydroxymethyl)-7,8-dihydropterin + 4-Aminobenzoate <=> Dihydropteroate + H2O (R03066, EC 2.5.1.15). Catalysed by 2-amino-4-hydroxy-6-hydroxymethyldihydropteridine diphosphokinase / dihydropteroate synthase: PHYSODRAFT_565841.
(8) Dihydropteroate <=> Dihydrofolate. ATP + Dihydropteroate + L-Glutamate <=> ADP + Orthophosphate + Dihydrofolate (R02237, EC 6.3.2.12, 6.3.2.17). Catalysed by folylpolyglutamate synthase: PHYSODRAFT_560855; dihydrofolate synthase / folylpolyglutamate synthase: PHYSODRAFT_320963.
(9) Dihydrofolate <=> Tetrahydrofolate. Tetrahydrofolate + NAD+ <=> Dihydrofolate + NADH + H+ (R00936, EC 1.5.1.3). Catalysed by dihydrofolate reductase / thymidylate synthase: PHYSODRAFT_555231. Alternatively: Tetrahydrofolate + NADP+ <=> Dihydrofolate + NADPH + H+ (R00939, EC 1.5.1.3). Catalysed by dihydrofolate reductase / thymidylate synthase: PHYSODRAFT_555231.

Leucine degradation, leucine => acetoacetate + acetyl-CoA (module M00036, complete in this genome):
(1) L-Leucine <=> 4-Methyl-2-oxopentanoate. L-Leucine + 2-Oxoglutarate <=> 4-Methyl-2-oxopentanoate + L-Glutamate (R01090, EC 2.6.1.42). Catalysed by branched-chain amino acid aminotransferase: PHYSODRAFT_349622.
(2) 4-Methyl-2-oxopentanoate + Enzyme N6-(lipoyl)lysine => [Dihydrolipoyllysine-residue (2-methylpropanoyl)transferase] S-(3-methylbutanoyl)dihydrolipoyllysine. 4-Methyl-2-oxopentanoate + Thiamin diphosphate <=> 3-Methyl-1-hydroxybutyl-ThPP + CO2 (R07601, EC 1.2.4.4). Catalysed by 2-oxoisovalerate dehydrogenase E1 component subunit alpha: PHYSODRAFT_556912; 2-oxoisovalerate dehydrogenase E1 component subunit beta: PHYSODRAFT_561567. Then: 3-Methyl-1-hydroxybutyl-ThPP + Enzyme N6-(lipoyl)lysine <=> [Dihydrolipoyllysine-residue (2-methylpropanoyl)transferase] S-(3-methylbutanoyl)dihydrolipoyllysine + Thiamin diphosphate (R07602, EC 1.2.4.4). Catalysed by 2-oxoisovalerate dehydrogenase E1 component subunit alpha: PHYSODRAFT_556912; 2-oxoisovalerate dehydrogenase E1 component subunit beta: PHYSODRAFT_561567.
(3) [Dihydrolipoyllysine-residue (2-methylpropanoyl)transferase] S-(3-methylbutanoyl)dihydrolipoyllysine <=> 3-Methylbutanoyl-CoA + Enzyme N6-(dihydrolipoyl)lysine. 3-Methylbutanoyl-CoA + Enzyme N6-(dihydrolipoyl)lysine <=> CoA + [Dihydrolipoyllysine-residue (2-methylpropanoyl)transferase] S-(3-methylbutanoyl)dihydrolipoyllysine (R04097, EC 2.3.1.168). Catalysed by 2-oxoisovalerate dehydrogenase E2 component (dihydrolipoyl transacylase): PHYSODRAFT_334040.
(4) Enzyme N6-(dihydrolipoyl)lysine <=> Enzyme N6-(lipoyl)lysine. Enzyme N6-(dihydrolipoyl)lysine + NAD+ <=> Enzyme N6-(lipoyl)lysine + NADH + H+ (R07618, EC 1.8.1.4). Catalysed by dihydrolipoyl dehydrogenase: PHYSODRAFT_556052.
(5) From the product of step 3: 3-Methylbutanoyl-CoA <=> 3-Methylcrotonyl-CoA. 3-Methylbutanoyl-CoA + FAD <=> 3-Methylcrotonyl-CoA + FADH2 (R04095, EC 1.3.8.4, 1.3.8.7). Catalysed by acyl-CoA dehydrogenase: PHYSODRAFT_354429, PHYSODRAFT_557078; isovaleryl-CoA dehydrogenase: PHYSODRAFT_553331.
(6) 3-Methylcrotonyl-CoA <=> 3-Methylglutaconyl-CoA. ATP + 3-Methylcrotonyl-CoA + HCO3- <=> ADP + Orthophosphate + 3-Methylglutaconyl-CoA (R04138, EC 6.4.1.4). Catalysed by 3-methylcrotonyl-CoA carboxylase alpha subunit: PHYSODRAFT_566334; 3-methylcrotonyl-CoA carboxylase beta subunit: PHYSODRAFT_565421.
(7) 3-Methylglutaconyl-CoA <=> (S)-3-Hydroxy-3-methylglutaryl-CoA. (S)-3-Hydroxy-3-methylglutaryl-CoA <=> 3-Methylglutaconyl-CoA + H2O (R02085, EC 4.2.1.18). Catalysed by methylglutaconyl-CoA hydratase: PHYSODRAFT_538611.
(8) (S)-3-Hydroxy-3-methylglutaryl-CoA <=> Acetoacetate. (S)-3-Hydroxy-3-methylglutaryl-CoA <=> Acetyl-CoA + Acetoacetate (R01360, EC 4.1.3.4). Catalysed by hydroxymethylglutaryl-CoA lyase: PHYSODRAFT_315765.

Deoxyribonucleotide biosynthesis, ADP/GDP/CDP/UDP => dATP/dGTP/dCTP/dUTP (module M00053, complete in this genome):
(1) ADP <=> dADP. dADP + Thioredoxin disulfide + H2O <=> Thioredoxin + ADP (R02017, EC 1.17.4.1). Catalysed by ribonucleoside-diphosphate reductase subunit M1: PHYSODRAFT_246827; ribonucleoside-diphosphate reductase subunit M2: PHYSODRAFT_346505, PHYSODRAFT_348632, PHYSODRAFT_560974.
(2) dADP <=> dATP. ATP + dADP <=> ADP + dATP (R01137, EC 2.7.4.6). Catalysed by nucleoside-diphosphate kinase: PHYSODRAFT_286691, PHYSODRAFT_322150, PHYSODRAFT_464988; adenylate/nucleoside-diphosphate kinase: PHYSODRAFT_467823.
(3) New starting compound: GDP <=> dGDP. dGDP + Thioredoxin disulfide + H2O <=> GDP + Thioredoxin (R02019, EC 1.17.4.1). Catalysed by ribonucleoside-diphosphate reductase subunit M1: PHYSODRAFT_246827; ribonucleoside-diphosphate reductase subunit M2: PHYSODRAFT_346505, PHYSODRAFT_348632, PHYSODRAFT_560974.
(4) dGDP <=> dGTP. ATP + dGDP <=> ADP + dGTP (R01857, EC 2.7.4.6). Catalysed by nucleoside-diphosphate kinase: PHYSODRAFT_286691, PHYSODRAFT_322150, PHYSODRAFT_464988; adenylate/nucleoside-diphosphate kinase: PHYSODRAFT_467823.
(5) New starting compound: CDP <=> dCDP. dCDP + Thioredoxin disulfide + H2O <=> Thioredoxin + CDP (R02024, EC 1.17.4.1). Catalysed by ribonucleoside-diphosphate reductase subunit M1: PHYSODRAFT_246827; ribonucleoside-diphosphate reductase subunit M2: PHYSODRAFT_346505, PHYSODRAFT_348632, PHYSODRAFT_560974.
(6) dCDP <=> dCTP. ATP + dCDP <=> ADP + dCTP (R02326, EC 2.7.4.6). Catalysed by nucleoside-diphosphate kinase: PHYSODRAFT_286691, PHYSODRAFT_322150, PHYSODRAFT_464988; adenylate/nucleoside-diphosphate kinase: PHYSODRAFT_467823.
(7) New starting compound: UDP <=> dUDP. dUDP + Thioredoxin disulfide + H2O <=> Thioredoxin + UDP (R02018, EC 1.17.4.1). Catalysed by ribonucleoside-diphosphate reductase subunit M1: PHYSODRAFT_246827; ribonucleoside-diphosphate reductase subunit M2: PHYSODRAFT_346505, PHYSODRAFT_348632, PHYSODRAFT_560974.
(8) dUDP <=> dUTP. ATP + dUDP <=> ADP + dUTP (R02331, EC 2.7.4.6). Catalysed by nucleoside-diphosphate kinase: PHYSODRAFT_286691, PHYSODRAFT_322150, PHYSODRAFT_464988; adenylate/nucleoside-diphosphate kinase: PHYSODRAFT_467823.

Adenine ribonucleotide degradation, AMP => Urate (module M00958, complete in this genome):
(1) AMP <=> IMP. AMP + H2O <=> IMP + Ammonia (R00181, EC 3.5.4.6). Catalysed by AMP deaminase: PHYSODRAFT_564905.
(2) IMP <=> Inosine. IMP + H2O <=> Inosine + Orthophosphate (R01126, EC 3.1.3.5, 3.1.3.99, 3.1.3.-). Catalysed by 5'-nucleotidase: PHYSODRAFT_340675, PHYSODRAFT_482069, PHYSODRAFT_528994; IMP and pyridine-specific 5'-nucleotidase: PHYSODRAFT_502616.
(3) From the substrate of step 1: AMP <=> Adenosine. AMP + H2O <=> Adenosine + Orthophosphate (R00183, EC 3.1.3.5). Catalysed by 5'-nucleotidase: PHYSODRAFT_340675, PHYSODRAFT_482069, PHYSODRAFT_528994.
(4) Adenosine <=> Inosine. Reaction R01560. No gene is listed for this step.
(5) Inosine <=> Hypoxanthine. Inosine + Orthophosphate <=> Hypoxanthine + alpha-D-Ribose 1-phosphate (R01863, EC 2.4.2.1). Catalysed by purine-nucleoside phosphorylase: PHYSODRAFT_284815, PHYSODRAFT_355309, PHYSODRAFT_547042.
(6) Hypoxanthine <=> Xanthine. Hypoxanthine + NAD+ + H2O <=> Xanthine + NADH + H+ (R01768, EC 1.17.1.4). Catalysed by xanthine dehydrogenase/oxidase: PHYSODRAFT_295142. Alternatively: Hypoxanthine + Oxygen + H2O <=> Xanthine + Hydrogen peroxide (R01769, EC 1.17.3.2). Catalysed by xanthine dehydrogenase/oxidase: PHYSODRAFT_295142.
(7) Xanthine <=> Urate. Xanthine + NAD+ + H2O <=> Urate + NADH + H+ (R02103, EC 1.17.1.4). Catalysed by xanthine dehydrogenase/oxidase: PHYSODRAFT_295142. Alternatively: Xanthine + H2O + Oxygen <=> Urate + Hydrogen peroxide (R02107, EC 1.17.3.2). Catalysed by xanthine dehydrogenase/oxidase: PHYSODRAFT_295142.

Shikimate pathway, phosphoenolpyruvate + erythrose-4P => chorismate (module M00022, complete in this genome):
(1) Phosphoenolpyruvate + D-Erythrose 4-phosphate <=> 2-Dehydro-3-deoxy-D-arabino-heptonate 7-phosphate. Phosphoenolpyruvate + D-Erythrose 4-phosphate + H2O <=> 2-Dehydro-3-deoxy-D-arabino-heptonate 7-phosphate + Orthophosphate (R01826, EC 2.5.1.54). Catalysed by 3-deoxy-7-phosphoheptulonate synthase: PHYSODRAFT_350881, PHYSODRAFT_470641, PHYSODRAFT_489637, PHYSODRAFT_535945.
(2) 2-Dehydro-3-deoxy-D-arabino-heptonate 7-phosphate <=> 3-Dehydroquinate. 2-Dehydro-3-deoxy-D-arabino-heptonate 7-phosphate <=> 3-Dehydroquinate + Orthophosphate (R03083, EC 4.2.3.4). Catalysed by pentafunctional AROM polypeptide: PHYSODRAFT_343591.
(3) 3-Dehydroquinate <=> 3-Dehydroshikimate. 3-Dehydroquinate <=> 3-Dehydroshikimate + H2O (R03084, EC 4.2.1.10). Catalysed by pentafunctional AROM polypeptide: PHYSODRAFT_343591.
(4) 3-Dehydroshikimate <=> Shikimate. Shikimate + NADP+ <=> 3-Dehydroshikimate + NADPH + H+ (R02413, EC 1.1.1.25). Catalysed by pentafunctional AROM polypeptide: PHYSODRAFT_343591.
(5) Shikimate <=> Shikimate 3-phosphate. ATP + Shikimate <=> ADP + Shikimate 3-phosphate (R02412, EC 2.7.1.71). Catalysed by pentafunctional AROM polypeptide: PHYSODRAFT_343591.
(6) Shikimate 3-phosphate <=> 5-O-(1-Carboxyvinyl)-3-phosphoshikimate. Phosphoenolpyruvate + Shikimate 3-phosphate <=> Orthophosphate + 5-O-(1-Carboxyvinyl)-3-phosphoshikimate (R03460, EC 2.5.1.19). Catalysed by pentafunctional AROM polypeptide: PHYSODRAFT_343591.
(7) 5-O-(1-Carboxyvinyl)-3-phosphoshikimate <=> Chorismate. 5-O-(1-Carboxyvinyl)-3-phosphoshikimate <=> Chorismate + Orthophosphate (R01714, EC 4.2.3.5). Catalysed by chorismate synthase: PHYSODRAFT_497112.

Citrate cycle, first carbon oxidation, oxaloacetate => 2-oxoglutarate (module M00010, complete in this genome):
(1) Oxaloacetate + Acetyl-CoA <=> Citrate. Citrate + CoA <=> Acetyl-CoA + H2O + Oxaloacetate (R00351, EC 2.3.3.1). Catalysed by citrate synthase: PHYSODRAFT_542471.
(2) Citrate <=> Isocitrate. Citrate <=> cis-Aconitate + H2O (R01325, EC 4.2.1.3). Catalysed by aconitate hydratase: PHYSODRAFT_293395. Then: Isocitrate <=> cis-Aconitate + H2O (R01900, EC 4.2.1.3). Catalysed by aconitate hydratase: PHYSODRAFT_293395. Alternatively: Citrate <=> Isocitrate (R01324, EC 4.2.1.3). Catalysed by aconitate hydratase: PHYSODRAFT_293395.
(3) Isocitrate <=> 2-Oxoglutarate. Isocitrate + NADP+ <=> Oxalosuccinate + NADPH + H+ (R01899, EC 1.1.1.42). Catalysed by isocitrate dehydrogenase: PHYSODRAFT_354100, PHYSODRAFT_507404. Then: Oxalosuccinate <=> 2-Oxoglutarate + CO2 (R00268, EC 1.1.1.42). Catalysed by isocitrate dehydrogenase: PHYSODRAFT_354100, PHYSODRAFT_507404. Alternatively: Isocitrate + NADP+ <=> 2-Oxoglutarate + CO2 + NADPH + H+ (R00267, EC 1.1.1.42). Catalysed by isocitrate dehydrogenase: PHYSODRAFT_354100, PHYSODRAFT_507404.

Purine degradation, xanthine => urea (module M00546, complete in this genome):
(1) Xanthine <=> Urate. Reaction R02103 (PHYSODRAFT_295142), as in step 7 of module M00958. Alternatively: Reaction R02107 (PHYSODRAFT_295142), as in step 7 of module M00958.
(2) Urate <=> 5-Hydroxyisourate. Urate + Oxygen + H2O <=> 5-Hydroxyisourate + Hydrogen peroxide (R02106, EC 1.7.3.3). Catalysed by urate oxidase: PHYSODRAFT_469313, PHYSODRAFT_477479.
(3) 5-Hydroxyisourate <=> 5-Hydroxy-2-oxo-4-ureido-2,5-dihydro-1H-imidazole-5-carboxylate. 5-Hydroxyisourate + H2O <=> 5-Hydroxy-2-oxo-4-ureido-2,5-dihydro-1H-imidazole-5-carboxylate (R06601, EC 3.5.2.17). Catalysed by 5-hydroxyisourate hydrolase / 2-oxo-4-hydroxy-4-carboxy-5-ureidoimidazoline decarboxylase: PHYSODRAFT_557704.
(4) 5-Hydroxy-2-oxo-4-ureido-2,5-dihydro-1H-imidazole-5-carboxylate <=> (S)-Allantoin. 5-Hydroxy-2-oxo-4-ureido-2,5-dihydro-1H-imidazole-5-carboxylate <=> (S)-Allantoin + CO2 (R06604, EC 4.1.1.97). Catalysed by 5-hydroxyisourate hydrolase / 2-oxo-4-hydroxy-4-carboxy-5-ureidoimidazoline decarboxylase: PHYSODRAFT_557704.
(5) (S)-Allantoin <=> Allantoate. (S)-Allantoin + H2O <=> Allantoate (R02425, EC 3.5.2.5). Catalysed by allantoinase: PHYSODRAFT_346147.
(6) Allantoate <=> Urea. Allantoate + H2O <=> (S)-Ureidoglycolate + Urea (R02422, EC 3.5.3.4). Catalysed by allantoicase: PHYSODRAFT_545642.

Ornithine biosynthesis, glutamate => ornithine (module M00028, complete in this genome):
(1) L-Glutamate <=> N-Acetyl-L-glutamate. Acetyl-CoA + L-Glutamate <=> CoA + N-Acetyl-L-glutamate (R00259, EC 2.3.1.1). Catalysed by glutamate N-acetyltransferase / amino-acid N-acetyltransferase: PHYSODRAFT_362512; amino-acid N-acetyltransferase: PHYSODRAFT_313245.
(2) N-Acetyl-L-glutamate <=> N-Acetyl-L-glutamate 5-phosphate. ATP + N-Acetyl-L-glutamate <=> ADP + N-Acetyl-L-glutamate 5-phosphate (R02649, EC 2.7.2.8). Catalysed by N-acetyl-gamma-glutamyl-phosphate reductase / acetylglutamate kinase: PHYSODRAFT_358351.
(3) N-Acetyl-L-glutamate 5-phosphate <=> N-Acetyl-L-glutamate 5-semialdehyde. N-Acetyl-L-glutamate 5-semialdehyde + Orthophosphate + NADP+ <=> N-Acetyl-L-glutamate 5-phosphate + NADPH + H+ (R03443, EC 1.2.1.38). Catalysed by N-acetyl-gamma-glutamyl-phosphate reductase / acetylglutamate kinase: PHYSODRAFT_358351.
(4) N-Acetyl-L-glutamate 5-semialdehyde <=> N-Acetylornithine. N-Acetylornithine + 2-Oxoglutarate <=> N-Acetyl-L-glutamate 5-semialdehyde + L-Glutamate (R02283, EC 2.6.1.11). Catalysed by acetylornithine aminotransferase: PHYSODRAFT_564720.
(5) N-Acetylornithine <=> L-Ornithine. N-Acetylornithine + H2O <=> Acetate + L-Ornithine (R00669, EC 3.5.1.14, 3.5.1.16). Catalysed by acetylornithine deacetylase: PHYSODRAFT_347379, PHYSODRAFT_355203; aminoacylase: PHYSODRAFT_344735, PHYSODRAFT_349947, PHYSODRAFT_358729. Alternatively: N-Acetylornithine + L-Glutamate <=> L-Ornithine + N-Acetyl-L-glutamate (R02282, EC 2.3.1.35). Catalysed by glutamate N-acetyltransferase / amino-acid N-acetyltransferase: PHYSODRAFT_362512.

Citrate cycle, second carbon oxidation, 2-oxoglutarate => oxaloacetate (module M00011, complete in this genome):
(1) 2-Oxoglutarate + Enzyme N6-(lipoyl)lysine => [Dihydrolipoyllysine-residue succinyltransferase] S-succinyldihydrolipoyllysine. 2-Oxoglutarate + Thiamin diphosphate <=> 3-Carboxy-1-hydroxypropyl-ThPP + CO2 (R00621, EC 1.2.4.2). Catalysed by 2-oxoglutarate dehydrogenase E1 component: PHYSODRAFT_347669, PHYSODRAFT_477094. Then: 3-Carboxy-1-hydroxypropyl-ThPP + Enzyme N6-(lipoyl)lysine <=> [Dihydrolipoyllysine-residue succinyltransferase] S-succinyldihydrolipoyllysine + Thiamin diphosphate (R03316, EC 1.2.4.2). Catalysed by 2-oxoglutarate dehydrogenase E1 component: PHYSODRAFT_347669, PHYSODRAFT_477094. Alternatively: 2-Oxoglutarate + Enzyme N6-(lipoyl)lysine <=> [Dihydrolipoyllysine-residue succinyltransferase] S-succinyldihydrolipoyllysine + CO2 (R01700, EC 1.2.4.2). Catalysed by 2-oxoglutarate dehydrogenase E1 component: PHYSODRAFT_347669, PHYSODRAFT_477094.
(2) [Dihydrolipoyllysine-residue succinyltransferase] S-succinyldihydrolipoyllysine => Succinyl-CoA + Enzyme N6-(dihydrolipoyl)lysine. Succinyl-CoA + Enzyme N6-(dihydrolipoyl)lysine <=> CoA + [Dihydrolipoyllysine-residue succinyltransferase] S-succinyldihydrolipoyllysine (R02570, EC 2.3.1.61). Catalysed by 2-oxoglutarate dehydrogenase E2 component (dihydrolipoamide succinyltransferase): PHYSODRAFT_301304, PHYSODRAFT_540021.
(3) Enzyme N6-(dihydrolipoyl)lysine <=> Enzyme N6-(lipoyl)lysine. Reaction R07618 (PHYSODRAFT_556052), as in step 4 of module M00036.
(4) Succinyl-CoA <=> Succinate. GTP + Succinate + CoA <=> GDP + Orthophosphate + Succinyl-CoA (R00432, EC 6.2.1.4). Catalysed by succinyl-CoA synthetase alpha subunit: PHYSODRAFT_557468; succinyl-CoA synthetase beta subunit: PHYSODRAFT_352366. Alternatively: ITP + Succinate + CoA <=> IDP + Orthophosphate + Succinyl-CoA (R00727, EC 6.2.1.4). Catalysed by succinyl-CoA synthetase alpha subunit: PHYSODRAFT_557468; succinyl-CoA synthetase beta subunit: PHYSODRAFT_352366.
(5) Succinate <=> Fumarate. Quinone + Succinate <=> Hydroquinone + Fumarate (R02164, EC 1.3.5.1). Catalysed by succinate dehydrogenase (ubiquinone) flavoprotein subunit: PHYSODRAFT_248886; succinate dehydrogenase (ubiquinone) iron-sulfur subunit: PHYSODRAFT_353902; succinate dehydrogenase (ubiquinone) membrane anchor subunit: PHYSODRAFT_285034.
(6) Fumarate <=> (S)-Malate. (S)-Malate <=> Fumarate + H2O (R01082, EC 4.2.1.2). Catalysed by fumarate hydratase, class II: PHYSODRAFT_564447.
(7) (S)-Malate <=> Oxaloacetate. (S)-Malate + NAD+ <=> Oxaloacetate + NADH + H+ (R00342, EC 1.1.1.37). Catalysed by malate dehydrogenase: PHYSODRAFT_358973; malate dehydrogenase: PHYSODRAFT_286325.

Glyoxylate cycle (module M00012, complete in this genome):
(1) Acetyl-CoA + Oxaloacetate <=> Citrate. Reaction R00351 (PHYSODRAFT_542471), as in step 1 of module M00010.
(2) Citrate <=> cis-Aconitate. Reaction R01325 (PHYSODRAFT_293395), as in step 2 of module M00010.
(3) cis-Aconitate <=> Isocitrate. Reaction R01900 (PHYSODRAFT_293395), as in step 2 of module M00010.
(4) Isocitrate <=> Glyoxylate. Isocitrate <=> Succinate + Glyoxylate (R00479, EC 4.1.3.1). Catalysed by isocitrate/methylisocitrate lyase: PHYSODRAFT_312079.
(5) Acetyl-CoA + Glyoxylate <=> (S)-Malate. (S)-Malate + CoA <=> Acetyl-CoA + H2O + Glyoxylate (R00472, EC 2.3.3.9). Catalysed by malate synthase: PHYSODRAFT_552008.
(6) (S)-Malate <=> Oxaloacetate. Reaction R00342 (PHYSODRAFT_358973, PHYSODRAFT_286325), as in step 7 of module M00011.

Glycolysis, core module involving three-carbon compounds (module M00002, complete in this genome):
(1) Glycerone phosphate <=> D-Glyceraldehyde 3-phosphate. D-Glyceraldehyde 3-phosphate <=> Glycerone phosphate (R01015, EC 5.3.1.1). Catalysed by triosephosphate isomerase (TIM): PHYSODRAFT_285741.
(2) D-Glyceraldehyde 3-phosphate <=> 3-Phospho-D-glyceroyl phosphate. D-Glyceraldehyde 3-phosphate + Orthophosphate + NAD+ <=> 3-Phospho-D-glyceroyl phosphate + NADH + H+ (R01061, EC 1.2.1.12). Catalysed by glyceraldehyde 3-phosphate dehydrogenase (phosphorylating): PHYSODRAFT_285407, PHYSODRAFT_285408, PHYSODRAFT_285579, PHYSODRAFT_329236, PHYSODRAFT_354375, PHYSODRAFT_557387.
(3) 3-Phospho-D-glyceroyl phosphate <=> 3-Phospho-D-glycerate. ATP + 3-Phospho-D-glycerate <=> ADP + 3-Phospho-D-glyceroyl phosphate (R01512, EC 2.7.2.3). Catalysed by phosphoglycerate kinase: PHYSODRAFT_355963, PHYSODRAFT_560711.
(4) 3-Phospho-D-glycerate <=> 2-Phospho-D-glycerate. 2-Phospho-D-glycerate <=> 3-Phospho-D-glycerate (R01518, EC 5.4.2.11). Catalysed by 2,3-bisphosphoglycerate-dependent phosphoglycerate mutase: PHYSODRAFT_360745, PHYSODRAFT_560339.
(5) 2-Phospho-D-glycerate <=> Phosphoenolpyruvate. 2-Phospho-D-glycerate <=> Phosphoenolpyruvate + H2O (R00658, EC 4.2.1.11). Catalysed by enolase 1/2/3: PHYSODRAFT_260428, PHYSODRAFT_284295, PHYSODRAFT_358108, PHYSODRAFT_491966.
(6) Phosphoenolpyruvate <=> Pyruvate. ATP + Pyruvate <=> ADP + Phosphoenolpyruvate (R00200, EC 2.7.1.40). Catalysed by pyruvate kinase: PHYSODRAFT_251518, PHYSODRAFT_288739, PHYSODRAFT_288740, PHYSODRAFT_323992, PHYSODRAFT_341872, PHYSODRAFT_467666, PHYSODRAFT_525100, PHYSODRAFT_549920, PHYSODRAFT_560503.

Pyrimidine deoxyribonucleotide biosynthesis, UDP => dTTP (module M00938, complete in this genome):
(1) UDP <=> dUDP. Reaction R02018 (PHYSODRAFT_246827, PHYSODRAFT_346505, PHYSODRAFT_348632, PHYSODRAFT_560974), as in step 7 of module M00053.
(2) dUDP <=> dUTP. Reaction R02331 (PHYSODRAFT_286691, PHYSODRAFT_322150, PHYSODRAFT_464988, PHYSODRAFT_467823), as in step 8 of module M00053.
(3) dUTP <=> dUMP. dUTP + H2O <=> dUMP + Diphosphate (R02100, EC 3.6.1.23). Catalysed by dUTP diphosphatase: PHYSODRAFT_248277, PHYSODRAFT_511442.
(4) dUMP <=> dTMP. dUMP + 5,10-Methylenetetrahydrofolate <=> Dihydrofolate + dTMP (R02101, EC 2.1.1.45). Catalysed by dihydrofolate reductase / thymidylate synthase: PHYSODRAFT_555231.
(5) dTMP <=> dTDP. ATP + dTMP <=> ADP + dTDP (R02094, EC 2.7.4.9). Catalysed by dTMP kinase: PHYSODRAFT_263927.
(6) dTDP <=> dTTP. ATP + dTDP <=> ADP + dTTP (R02093, EC 2.7.4.6). Catalysed by nucleoside-diphosphate kinase: PHYSODRAFT_286691, PHYSODRAFT_322150, PHYSODRAFT_464988; adenylate/nucleoside-diphosphate kinase: PHYSODRAFT_467823.

Urea cycle (module M00029, complete in this genome):
(1) Ammonia <=> Carbamoyl phosphate. 2 ATP + Ammonia + CO2 + H2O <=> 2 ADP + Orthophosphate + Carbamoyl phosphate (R00149, EC 6.3.4.16). Catalysed by carbamoyl-phosphate synthase (ammonia): PHYSODRAFT_348996.
(2) Carbamoyl phosphate + L-Ornithine <=> L-Citrulline. Carbamoyl phosphate + L-Ornithine <=> Orthophosphate + L-Citrulline (R01398, EC 2.1.3.3). Catalysed by ornithine carbamoyltransferase: PHYSODRAFT_317226.
(3) L-Citrulline + L-Aspartate <=> N-(L-Arginino)succinate. ATP + L-Citrulline + L-Aspartate <=> AMP + Diphosphate + N-(L-Arginino)succinate (R01954, EC 6.3.4.5). Catalysed by argininosuccinate synthase: PHYSODRAFT_485399.
(4) N-(L-Arginino)succinate <=> L-Arginine + Fumarate. N-(L-Arginino)succinate <=> Fumarate + L-Arginine (R01086, EC 4.3.2.1). Catalysed by argininosuccinate lyase: PHYSODRAFT_361606.
(5) L-Arginine <=> L-Ornithine + Urea. L-Arginine + H2O <=> L-Ornithine + Urea (R00551, EC 3.5.3.1). Catalysed by arginase: PHYSODRAFT_289211.

Guanine ribonucleotide biosynthesis, IMP => GDP,GTP (module M00050, complete in this genome):
(1) IMP <=> Xanthosine 5'-phosphate. IMP + NAD+ + H2O <=> Xanthosine 5'-phosphate + NADH + H+ (R01130, EC 1.1.1.205). Catalysed by IMP dehydrogenase: PHYSODRAFT_470043, PHYSODRAFT_480661.
(2) Xanthosine 5'-phosphate <=> GMP. ATP + Xanthosine 5'-phosphate + Ammonia <=> AMP + Diphosphate + GMP (R01230, EC 6.3.5.2). Catalysed by GMP synthase (glutamine-hydrolysing): PHYSODRAFT_345503. Alternatively: ATP + Xanthosine 5'-phosphate + L-Glutamine + H2O <=> AMP + Diphosphate + GMP + L-Glutamate (R01231, EC 6.3.5.2). Catalysed by GMP synthase (glutamine-hydrolysing): PHYSODRAFT_345503.
(3) GMP <=> GDP. ATP + GMP <=> ADP + GDP (R00332, EC 2.7.4.8). Catalysed by guanylate kinase: PHYSODRAFT_284842.
(4) GDP <=> GTP. ATP + GDP <=> ADP + GTP (R00330, EC 2.7.4.6). Catalysed by nucleoside-diphosphate kinase: PHYSODRAFT_286691, PHYSODRAFT_322150, PHYSODRAFT_464988; adenylate/nucleoside-diphosphate kinase: PHYSODRAFT_467823.

Pyrimidine ribonucleotide biosynthesis, UMP => UDP/UTP,CDP/CTP (module M00052, complete in this genome):
(1) UMP <=> UDP. ATP + UMP <=> ADP + UDP (R00158, EC 2.7.4.14). Catalysed by UMP-CMP kinase: PHYSODRAFT_251122.
(2) UDP <=> UTP. ATP + UDP <=> ADP + UTP (R00156, EC 2.7.4.6). Catalysed by nucleoside-diphosphate kinase: PHYSODRAFT_286691, PHYSODRAFT_322150, PHYSODRAFT_464988; adenylate/nucleoside-diphosphate kinase: PHYSODRAFT_467823.
(3) UTP <=> CTP. ATP + UTP + Ammonia <=> ADP + Orthophosphate + CTP (R00571, EC 6.3.4.2). Catalysed by CTP synthase: PHYSODRAFT_344165. Alternatively: ATP + UTP + L-Glutamine + H2O <=> ADP + Orthophosphate + CTP + L-Glutamate (R00573, EC 6.3.4.2). Catalysed by CTP synthase: PHYSODRAFT_344165.
(4) CTP <=> CDP. ATP + CDP <=> ADP + CTP (R00570, EC 2.7.4.6). Catalysed by nucleoside-diphosphate kinase: PHYSODRAFT_286691, PHYSODRAFT_322150, PHYSODRAFT_464988; adenylate/nucleoside-diphosphate kinase: PHYSODRAFT_467823.

Tyrosine degradation, tyrosine => homogentisate (module M00044, complete in this genome):
(1) L-Tyrosine <=> 3-(4-Hydroxyphenyl)pyruvate. L-Tyrosine + 2-Oxoglutarate <=> 3-(4-Hydroxyphenyl)pyruvate + L-Glutamate (R00734, EC 2.6.1.1, 2.6.1.5, 2.6.1.9). Catalysed by tyrosine aminotransferase: PHYSODRAFT_321944, PHYSODRAFT_537941; histidinol-phosphate aminotransferase: PHYSODRAFT_349166; aspartate aminotransferase, mitochondrial: PHYSODRAFT_284595; bifunctional aspartate aminotransferase and glutamate/aspartate-prephenate aminotransferase: PHYSODRAFT_331275, PHYSODRAFT_346122, PHYSODRAFT_500717, PHYSODRAFT_559953.
(2) 3-(4-Hydroxyphenyl)pyruvate <=> Homogentisate. 3-(4-Hydroxyphenyl)pyruvate + Oxygen <=> Homogentisate + CO2 (R02521, EC 1.13.11.27). Catalysed by 4-hydroxyphenylpyruvate dioxygenase: PHYSODRAFT_539872.
(3) Homogentisate <=> 4-Maleylacetoacetate. Homogentisate + Oxygen <=> 4-Maleylacetoacetate (R02519, EC 1.13.11.5). Catalysed by homogentisate 1,2-dioxygenase: PHYSODRAFT_350698.
(4) 4-Maleylacetoacetate <=> 4-Fumarylacetoacetate (R03181, EC 5.2.1.2). Catalysed by maleylacetoacetate isomerase: PHYSODRAFT_325046, PHYSODRAFT_556537.
(5) 4-Fumarylacetoacetate <=> Acetoacetate + Fumarate. Acetoacetate + Fumarate <=> 4-Fumarylacetoacetate + H2O (R01364, EC 3.7.1.2). Catalysed by fumarylacetoacetase: PHYSODRAFT_355326.

Biotin biosynthesis, pimeloyl-ACP/CoA => biotin (module M00123, complete in this genome):
(1) Pimeloyl-[acyl-carrier protein] <=> 8-Amino-7-oxononanoate. Pimeloyl-[acyl-carrier protein] + L-Alanine <=> 8-Amino-7-oxononanoate + Acyl-carrier protein + CO2 (R10124, EC 2.3.1.47). Catalysed by 8-amino-7-oxononanoate synthase: PHYSODRAFT_249080.
(2) New starting compound: Pimeloyl-CoA <=> 8-Amino-7-oxononanoate. Pimeloyl-CoA + L-Alanine <=> 8-Amino-7-oxononanoate + CoA + CO2 (R03210, EC 2.3.1.47). Catalysed by 8-amino-7-oxononanoate synthase: PHYSODRAFT_249080.
(3) 8-Amino-7-oxononanoate <=> 7,8-Diaminononanoate. S-Adenosyl-L-methionine + 8-Amino-7-oxononanoate <=> S-Adenosyl-4-methylthio-2-oxobutanoate + 7,8-Diaminononanoate (R03231, EC 2.6.1.62). Catalysed by bifunctional dethiobiotin synthetase / spermidine---8-amino-7-oxononanoate transaminase: PHYSODRAFT_258968.
(4) 7,8-Diaminononanoate <=> Dethiobiotin. ATP + 7,8-Diaminononanoate + CO2 <=> ADP + Orthophosphate + Dethiobiotin (R03182, EC 6.3.3.3). Catalysed by bifunctional dethiobiotin synthetase / spermidine---8-amino-7-oxononanoate transaminase: PHYSODRAFT_258968.
(5) Dethiobiotin <=> Biotin. Dethiobiotin + Sulfur donor + 2 S-Adenosyl-L-methionine + 2 e- + 2 H+ <=> Biotin + 2 L-Methionine + 2 5'-Deoxyadenosine (R01078, EC 2.8.1.6). Catalysed by biotin synthase: PHYSODRAFT_340219, PHYSODRAFT_526228.

Guanine ribonucleotide degradation, GMP => Urate (module M00959, complete in this genome):
(1) GMP <=> Guanosine. GMP + H2O <=> Guanosine + Orthophosphate (R01227, EC 3.1.3.5). Catalysed by 5'-nucleotidase: PHYSODRAFT_340675, PHYSODRAFT_482069, PHYSODRAFT_528994.
(2) Guanosine <=> Guanine. Guanosine + Orthophosphate <=> Guanine + alpha-D-Ribose 1-phosphate (R02147, EC 2.4.2.1). Catalysed by purine-nucleoside phosphorylase: PHYSODRAFT_284815, PHYSODRAFT_355309, PHYSODRAFT_547042.
(3) Guanine <=> Xanthine. Guanine + H2O <=> Xanthine + Ammonia (R01676, EC 3.5.4.3). Catalysed by guanine deaminase: PHYSODRAFT_340799, PHYSODRAFT_484971.
(4) Xanthine <=> Urate. Reaction R02103 (PHYSODRAFT_295142), as in step 7 of module M00958. Alternatively: Reaction R02107 (PHYSODRAFT_295142), as in step 7 of module M00958.

Adenine ribonucleotide biosynthesis, IMP => ADP,ATP (module M00049, complete in this genome):
(1) IMP <=> N6-(1,2-Dicarboxyethyl)-AMP. GTP + IMP + L-Aspartate <=> GDP + Orthophosphate + N6-(1,2-Dicarboxyethyl)-AMP (R01135, EC 6.3.4.4). Catalysed by adenylosuccinate synthase: PHYSODRAFT_347172, PHYSODRAFT_347173.
(2) N6-(1,2-Dicarboxyethyl)-AMP <=> AMP. N6-(1,2-Dicarboxyethyl)-AMP <=> Fumarate + AMP (R01083, EC 4.3.2.2). Catalysed by adenylosuccinate lyase: PHYSODRAFT_325085.
(3) AMP <=> ADP. ATP + AMP <=> 2 ADP (R00127, EC 2.7.4.3). Catalysed by adenylate kinase: PHYSODRAFT_284142, PHYSODRAFT_286774, PHYSODRAFT_317051, PHYSODRAFT_320238, PHYSODRAFT_355216, PHYSODRAFT_514445, PHYSODRAFT_517942, PHYSODRAFT_517977, PHYSODRAFT_530809; adenylate kinase: PHYSODRAFT_336490; adenylate/nucleoside-diphosphate kinase: PHYSODRAFT_467823.
(4) ADP <=> ATP. ATP + NDP <=> ADP + Nucleoside triphosphate (R00331, EC 2.7.4.6). Catalysed by nucleoside-diphosphate kinase: PHYSODRAFT_286691, PHYSODRAFT_322150, PHYSODRAFT_464988; adenylate/nucleoside-diphosphate kinase: PHYSODRAFT_467823.

Glycine cleavage system (module M00621, complete in this genome):
(1) Glycine + Lipoylprotein <=> [Protein]-S8-aminomethyldihydrolipoyllysine + CO2 (R03425, EC 1.4.4.2). Catalysed by glycine cleavage system P protein (glycine dehydrogenase): PHYSODRAFT_495458.
(2) [Protein]-S8-aminomethyldihydrolipoyllysine + Tetrahydrofolate <=> Dihydrolipoylprotein + 5,10-Methylenetetrahydrofolate + Ammonia (R04125, EC 2.1.2.10). Catalysed by glycine cleavage system T protein (aminomethyltransferase): PHYSODRAFT_559209.
(3) Dihydrolipoylprotein <=> Lipoylprotein. Dihydrolipoylprotein + NAD+ <=> Lipoylprotein + NADH + H+ (R03815, EC 1.8.1.4). Catalysed by dihydrolipoyl dehydrogenase: PHYSODRAFT_556052.
(4) From the substrate of step 2: Glycine + Tetrahydrofolate <=> Ammonia + 5,10-Methylenetetrahydrofolate. Glycine + Tetrahydrofolate + NAD+ <=> 5,10-Methylenetetrahydrofolate + Ammonia + CO2 + NADH + H+ (R01221, EC 1.4.1.27). Catalysed by glycine cleavage system P protein (glycine dehydrogenase): PHYSODRAFT_495458; dihydrolipoyl dehydrogenase: PHYSODRAFT_556052; glycine cleavage system T protein (aminomethyltransferase): PHYSODRAFT_559209; glycine cleavage system H protein: PHYSODRAFT_353634.

Assimilatory nitrate reduction, nitrate => ammonia (module M00531, complete in this genome):
(1) Nitrate <=> Nitrite. Nitrite + NAD+ + H2O <=> Nitrate + NADH + H+ (R00794, EC 1.7.1.1, 1.7.1.2). Catalysed by nitrate reductase (NAD(P)H): PHYSODRAFT_337236. Alternatively: Nitrite + NADP+ + H2O <=> Nitrate + NADPH + H+ (R00796, EC 1.7.1.2, 1.7.1.3). Catalysed by nitrate reductase (NAD(P)H): PHYSODRAFT_337236.
(2) Nitrite <=> Ammonia. Ammonia + 3 NAD+ + 2 H2O <=> Nitrite + 3 NADH + 3 H+ (R00787, EC 1.7.1.4). Catalysed by nitrite reductase (NAD(P)H): PHYSODRAFT_317690. Alternatively: Ammonia + 3 NADP+ + 2 H2O <=> Nitrite + 3 NADPH + 3 H+ (R00789, EC 1.7.1.4). Catalysed by nitrite reductase (NAD(P)H): PHYSODRAFT_317690.

Fatty acid biosynthesis, initiation (module M00082, complete in this genome):
(1) Acetyl-CoA <=> Malonyl-CoA. ATP + Acetyl-CoA + HCO3- <=> ADP + Orthophosphate + Malonyl-CoA (R00742, EC 6.4.1.2). Catalysed by acetyl-CoA carboxylase / biotin carboxylase 1: PHYSODRAFT_254604.
(2) Malonyl-CoA <=> Malonyl-[acyl-carrier protein]. Malonyl-CoA + Acyl-carrier protein <=> CoA + Malonyl-[acyl-carrier protein] (R01626, EC 2.3.1.86). Catalysed by fatty acid synthase subunit beta, fungi type: PHYSODRAFT_324166, PHYSODRAFT_341458.
(3) From the substrate of step 1: Acetyl-CoA <=> Acetyl-[acyl-carrier protein]. Acetyl-CoA + Acyl-carrier protein <=> CoA + Acetyl-[acyl-carrier protein] (R01624, EC 2.3.1.86). Catalysed by fatty acid synthase subunit beta, fungi type: PHYSODRAFT_324166, PHYSODRAFT_341458.
(4) Acetyl-[acyl-carrier protein] + Malonyl-[acyl-carrier protein] <=> Acetoacetyl-[acp]. Reaction R04355 (PHYSODRAFT_478148, PHYSODRAFT_556584, PHYSODRAFT_351670, PHYSODRAFT_508261), as in step 1 of module M00083.

Lipoic acid biosynthesis, plants and bacteria, octanoyl-ACP => dihydrolipoyl-E2/H (module M00881, complete in this genome):
(1) Octanoyl-[acp] <=> [Lipoyl-carrier protein E2]-N6-octanoyl-L-lysine. Octanoyl-[acp] + Lipoyl-carrier protein E2 <=> [Lipoyl-carrier protein E2]-N6-octanoyl-L-lysine + Acyl-carrier protein (R12427, EC 2.3.1.181). Catalysed by lipoyl(octanoyl) transferase: PHYSODRAFT_284246.
(2) [Lipoyl-carrier protein E2]-N6-octanoyl-L-lysine <=> Enzyme N6-(dihydrolipoyl)lysine. [Lipoyl-carrier protein E2]-N6-octanoyl-L-lysine + [Fe-S] cluster scaffold protein carrying a [4Fe-4S]2+ cluster + 2 S-Adenosyl-L-methionine + 2 Reduced [2Fe-2S] ferredoxin + 8 H+ <=> Enzyme N6-(dihydrolipoyl)lysine + [Fe-S] cluster scaffold protein + 2 Hydrogen sulfide + 4 Fe2+ + 2 L-Methionine + 2 5'-Deoxyadenosine + 2 Oxidized [2Fe-2S] ferredoxin (R12423, EC 2.8.1.8). Catalysed by lipoyl synthase: PHYSODRAFT_562522.
